One subsystem of Latilactobacillus_curvatus_ELA204029_testmultiplegenomes (TheMEMOLab/SalmonMicrobialGenomeAtlas_SMGA), a genome-scale metabolic model of Latilactobacillus curvatus: 5 reactions and 5 genes.
The model file names no subsystems; reactions are grouped by the subsystem or pathway that their identifiers have in BiGG, VMH, KEGG or MetaCyc, so a group may be only a fragment of its pathway.

1. sn Glycero 3 phosphocholine glycerophosphohydrolase, EC 3.1.4.2, 3.1.4.46
   H2O + Sn-Glycero-3-phosphocholine => H+ + Glycerol 3-phosphate + Choline  (cytosol)
   Genes: Latilactobacillus_curvatus_ELA204029__testmultiplegenomes.RAST.CDS.1568 or Latilactobacillus_curvatus_ELA204029__testmultiplegenomes.RAST.CDS.401 or Latilactobacillus_curvatus_ELA204029__testmultiplegenomes.RAST.CDS.178

2. sn Glycerol 3 phosphate NAD plus 2 oxidoreductase, EC 1.1.1.8, 1.1.1.94
   NAD+ + Glycerol 3-phosphate <=> H+ + NADH + Dihydroxyacetone phosphate  (cytosol)
   Genes: Latilactobacillus_curvatus_ELA204029__testmultiplegenomes.RAST.CDS.358

3. sn Glycerol 3 phosphate NADP plus 2 oxidoreductase, EC 1.1.1.94
   NADP+ + Glycerol 3-phosphate <=> H+ + NADPH + Dihydroxyacetone phosphate  (cytosol)
   Genes: Latilactobacillus_curvatus_ELA204029__testmultiplegenomes.RAST.CDS.358

4. sn Glycerol 3 phosphate acceptor 2 oxidoreductase, EC 1.1.5.3, 1.1.99.5
   H+ + FAD + Glycerol 3-phosphate <=> Dihydroxyacetone phosphate + FADH2  (cytosol)
   Genes: Latilactobacillus_curvatus_ELA204029__testmultiplegenomes.RAST.CDS.445

5. sn Glycero 3 phosphoethanolamine glycerophosphohydrolase, EC 3.1.4.2, 3.1.4.46
   H2O + Sn-Glycero-3-phosphoethanolamine => H+ + Glycerol 3-phosphate + Ethanolamine  (cytosol)
   Genes: Latilactobacillus_curvatus_ELA204029__testmultiplegenomes.RAST.CDS.401 or Latilactobacillus_curvatus_ELA204029__testmultiplegenomes.RAST.CDS.178 or Latilactobacillus_curvatus_ELA204029__testmultiplegenomes.RAST.CDS.1568

Genes: Latilactobacillus_curvatus_ELA204029__testmultiplegenomes.RAST.CDS.358, Latilactobacillus_curvatus_ELA204029__testmultiplegenomes.RAST.CDS.445, Latilactobacillus_curvatus_ELA204029__testmultiplegenomes.RAST.CDS.1568, Latilactobacillus_curvatus_ELA204029__testmultiplegenomes.RAST.CDS.401, Latilactobacillus_curvatus_ELA204029__testmultiplegenomes.RAST.CDS.178

Subsystem: Glycerophospholipid metabolism